Arginine and proline metabolism in Mycoplasmoides pneumoniae M1139
Subsystem of 1263763.3 (emmamglass/Bacterial_Pathogens_GENRE_Database), a genome-scale metabolic model of Mycoplasmoides pneumoniae M1139. It holds 8 reactions and 7 genes.
The model file names no subsystems; reactions are grouped by the subsystem or pathway that their identifiers have in BiGG, VMH, KEGG or MetaCyc, so a group may be only a fragment of its pathway.
The model names genes by KEGG entries, such as mpm:MPNA3040. These are probably homologs, not this organism's own genes.

1. ARGININE-DEIMINASE-RXN, EC 3.5.3.6
   H2O + L-Arginine -> Citrulline + NH3  (cytosol)
   Genes: mpm:MPNA3040 or mfm:MfeM64YM_0523 or mpn:MPN560

2. 1-pyrroline-5-carboxylate reductase, EC 1.5.1.2
   L-Proline + NADP <-> 1-Pyrroline-5-carboxylate + NADPH + 2 H+  (cytosol)
   Genes: tphg:FUT81_06700

3. 1-pyrroline-5-carboxylate reductase, EC 1.5.1.2
   NAD + L-Proline <-> NADH + 2 H+ + 1-Pyrroline-5-carboxylate  (cytosol)
   Genes: tphg:FUT81_06700

4. HPROa, EC 1.5.1.2
   trans-4-Hydroxy-L-proline + NAD <-> 3-Hydroxy-L-1-pyrroline-5-carboxylate + NADH + 2 H+  (cytosol)
   Genes: tphg:FUT81_06700

5. L-hydroxyproline dehydrogenase (NADP), EC 1.5.1.2
   NADP + trans-4-Hydroxy-L-proline <-> NADPH + 2 H+ + 3-Hydroxy-L-1-pyrroline-5-carboxylate  (cytosol)
   Genes: tphg:FUT81_06700

6. 4-Guanidinobutanamide amidohydrolase, EC 3.5.1.4
   4-Guanidinobutanamide + H2O -> 4-Guanidinobutanoate + NH3  (cytosol)
   Genes: lagg:B0E33_10030

7. Carbamoyl-phosphate:L-ornithine carbamoyltransferase, EC 2.1.3.3
   Ornithine + Carbamoylphosphate -> Phosphate + H+ + Citrulline  (cytosol)
   Genes: mpb:C985_01020

8. rxn05776, EC 3.4.11.5
   L-Proline -> H2O  (cytosol)
   Genes: mpn:MPN022